output_orthofinder_from_UTI89 (PaulineGHG/aucomana): type I lipoteichoic acid biosynthesis (S. aureus)
Organism: an organism or community that the file does not name
5 reactions and 12 genes.

- ATP + a 1,2-diacyl-sn-glycerol -> H+ + a 1,2-diacyl-sn-glycerol 3-phosphate + ADP in the cytosol. diacylglycerol kinase, encoded by (LF82_2982) or (LF82_0471).
- H+ + CTP + a 1,2-diacyl-sn-glycerol 3-phosphate -> a CDP-diacylglycerol + diphosphate in the cytosol. phosphatidate cytidylyltransferase, encoded by (LF82_3553) or (LF82_0284).
- a CDP-diacylglycerol + sn-glycerol 3-phosphate -> CMP + 1-(3-sn-phosphatidyl)-sn-glycerol 3-phosphate + H+ in the cytosol. hypothetical protein YnjF, encoded by (LF82_3589) or (LF82_3552) or (LF82_1635).
- 1-(3-sn-phosphatidyl)-sn-glycerol 3-phosphate + H2O -> an L-1-phosphatidyl-sn-glycerol + phosphate in the cytosol. hypothetical protein, encoded by (LF82_1634) or (LF82_3022) or (LF82_1633).
- α-D-glucopyranose 1-phosphate + H+ + UTP <-> UDP-α-D-glucose + diphosphate in the cytosol. putative UTP--glucose-1-phosphate uridylyltransferase, encoded by (LF82_0793) or (LF82_0800).

Genes: LF82_3553, LF82_0284, LF82_2982, LF82_0471, LF82_0793, LF82_0800, LF82_1634, LF82_3022, LF82_1633, LF82_3589, LF82_3552, LF82_1635